Fatty Acid Degradation in an organism or community that the file does not name
Subsystem of GCF_020709285.1 (pascalaldo/bigg_models_data), a genome-scale metabolic model of an organism or community that the file does not name. It holds 4 reactions and 1 gene.
The model file names no subsystems; reactions are grouped by the subsystem or pathway that their identifiers have in BiGG, VMH, KEGG or MetaCyc, so a group may be only a fragment of its pathway.

- Crotonoyl-CoA + H+ + NADH → Butanoyl-CoA + NAD+ in the cytosol. Acyl-CoA dehydrogenase (butanoyl-CoA) (EC 1.3.1.44, 1.3.1.9, 1.3.99.2), encoded by CLOINNGCF_020709285_01965. KEGG R01171; MetaNetX MNXR95305.
- H+ + Trans-Hex-2-enoyl-CoA + NADH ⇌ Hexanoyl-CoA (n-C6:0CoA) + NAD+ in the cytosol. Acyl-CoA dehydrogenase (hexanoyl-CoA) (EC 1.3.1.44), encoded by CLOINNGCF_020709285_01965. MetaNetX MNXR95308.
- NAD+ + Octanoyl-CoA (n-C8:0CoA) ⇌ H+ + NADH + Trans-Oct-2-enoyl-CoA in the cytosol. Acyl-CoA dehydrogenase (octanoyl-CoA) (EC 1.3.99.3), encoded by CLOINNGCF_020709285_01965. MetaNetX MNXR95310.
- NAD+ + Tetradecanoyl-CoA (n-C14:0CoA) ⇌ H+ + NADH + Trans-Tetradec-2-enoyl-CoA in the cytosol. Acyl-CoA dehydrogenase (tetradecanoyl-CoA) (EC 1.3.99.3), encoded by CLOINNGCF_020709285_01965. MetaNetX MNXR95315.